Pathway: Nucleotide metabolism - Buchnera aphidicola Bp (Baizongia pistaciae)
KEGG pathway bab01232
Organism: Buchnera aphidicola Bp (Baizongia pistaciae) (Prokaryotes > Bacteria > Enterobacteria > Buchnera)
Projected from a reference pathway through KEGG orthologs, so not all of it need apply to this organism.
Class: Pathway map

Deoxyribonucleotide biosynthesis, ADP/GDP/CDP/UDP => dATP/dGTP/dCTP/dUTP (module M00053, partly present)
Step 1: ADP => dADP. dADP + Thioredoxin disulfide + H2O <=> Thioredoxin + ADP (R02017, EC 1.17.4.1). Catalysed by ribonucleoside-diphosphate reductase alpha chain: nrdA (bbp_168); ribonucleoside-diphosphate reductase beta chain: nrdB (bbp_167).
Step 2: dADP <=> dATP. Reaction R01137. No gene is listed for this step.
Step 3: New starting compound: GDP => dGDP. dGDP + Thioredoxin disulfide + H2O <=> GDP + Thioredoxin (R02019, EC 1.17.4.1). Catalysed by ribonucleoside-diphosphate reductase alpha chain: nrdA; ribonucleoside-diphosphate reductase beta chain: nrdB.
Step 4: dGDP <=> dGTP. Reaction R01857. No gene is listed for this step.
Step 5: New starting compound: CDP => dCDP. dCDP + Thioredoxin disulfide + H2O <=> Thioredoxin + CDP (R02024, EC 1.17.4.1). Catalysed by ribonucleoside-diphosphate reductase alpha chain: nrdA; ribonucleoside-diphosphate reductase beta chain: nrdB.
Step 6: dCDP <=> dCTP. Reaction R02326. No gene is listed for this step.
Step 7: New starting compound: UDP <=> dUDP. dUDP + Thioredoxin disulfide + H2O <=> Thioredoxin + UDP (R02018, EC 1.17.4.1). Catalysed by ribonucleoside-diphosphate reductase alpha chain: nrdA; ribonucleoside-diphosphate reductase beta chain: nrdB.
Step 8: dUDP <=> dUTP. Reaction R02331. No gene is listed for this step.

Pyrimidine deoxyribonucleotide biosynthesis, UDP => dTTP (module M00938, partly present)
Step 1: UDP <=> dUDP. Reaction R02018 (nrdA, nrdB), as in step 7 of module M00053.
Step 2: dUDP <=> dUTP. Reaction R02331. No gene is listed for this step.
Step 3: dUTP => dUMP. dUTP + H2O <=> dUMP + Diphosphate (R02100, EC 3.6.1.23). Catalysed by dUTP diphosphatase: dut (bbp_507).
Step 4: dUMP => dTMP. dUMP + 5,10-Methylenetetrahydrofolate <=> Dihydrofolate + dTMP (R02101, EC 2.1.1.45). Catalysed by thymidylate synthase: thyA (bbp_386).
Step 5: dTMP => dTDP. ATP + dTMP <=> ADP + dTDP (R02094, EC 2.7.4.9). Catalysed by dTMP kinase: tmk (bbp_323).
Step 6: dTDP <=> dTTP. Reaction R02093. No gene is listed for this step.

Adenine ribonucleotide biosynthesis, IMP => ADP,ATP (module M00049, partly present)
Step 1: IMP => N6-(1,2-Dicarboxyethyl)-AMP. GTP + IMP + L-Aspartate <=> GDP + Orthophosphate + N6-(1,2-Dicarboxyethyl)-AMP (R01135, EC 6.3.4.4). Catalysed by adenylosuccinate synthase: purA (bbp_511).
Step 2: N6-(1,2-Dicarboxyethyl)-AMP => AMP. N6-(1,2-Dicarboxyethyl)-AMP <=> Fumarate + AMP (R01083, EC 4.3.2.2). Catalysed by adenylosuccinate lyase: purB (bbp_244).
Step 3: AMP <=> ADP. ATP + AMP <=> 2 ADP (R00127, EC 2.7.4.3). Catalysed by adenylate kinase: adk (bbp_428).
Step 4: ADP <=> ATP. Reaction R00331. No gene is listed for this step.

Pyrimidine ribonucleotide biosynthesis, UMP => UDP/UTP,CDP/CTP (module M00052, partly present)
Step 1: UMP <=> UDP. ATP + UMP <=> ADP + UDP (R00158, EC 2.7.4.22). Catalysed by uridylate kinase: pyrH (bbp_215).
Step 2: UDP <=> UTP. Reaction R00156. No gene is listed for this step.
Step 3: UTP => CTP. ATP + UTP + Ammonia <=> ADP + Orthophosphate + CTP (R00571, EC 6.3.4.2). Catalysed by CTP synthase: pyrG (bbp_376). Alternatively: ATP + UTP + L-Glutamine + H2O <=> ADP + Orthophosphate + CTP + L-Glutamate (R00573, EC 6.3.4.2). Catalysed by CTP synthase: pyrG.
Step 4: CTP <=> CDP. Reaction R00570. No gene is listed for this step.

Further reactions
* Inosine <=> Hypoxanthine. Inosine + Orthophosphate <=> Hypoxanthine + alpha-D-Ribose 1-phosphate (R01863, EC 2.4.2.1). Catalysed by purine-nucleoside phosphorylase: deoD (bbp_483).
* GMP <=> GDP. ATP + GMP <=> ADP + GDP (R00332, EC 2.7.4.8). Catalysed by guanylate kinase: gmk (bbp_385).
* Guanosine <=> Guanine. Guanosine + Orthophosphate <=> Guanine + alpha-D-Ribose 1-phosphate (R02147, EC 2.4.2.1). Catalysed by purine-nucleoside phosphorylase: deoD.
* GMP => IMP. IMP + Ammonia + NADP+ <=> GMP + NADPH + H+ (R01134, EC 1.7.1.7). Catalysed by GMP reductase: guaC (bbp_188).
* Deoxyguanosine <=> Guanine. Deoxyguanosine + Orthophosphate <=> Guanine + 2-Deoxy-D-ribose 1-phosphate (R01969, EC 2.4.2.1). Catalysed by purine-nucleoside phosphorylase: deoD.
* Guanine => GMP. GMP + Diphosphate <=> Guanine + 5-Phospho-alpha-D-ribose 1-diphosphate (R01229, EC 2.4.2.22). Catalysed by xanthine phosphoribosyltransferase: gpt (bbp_232).
* dGMP <=> dGDP. ATP + dGMP <=> ADP + dGDP (R02090, EC 2.7.4.8). Catalysed by guanylate kinase: gmk.
* CMP <=> CDP. ATP + CMP <=> ADP + CDP (R00512, EC 2.7.4.25). Catalysed by CMP/dCMP kinase: cmk (bbp_287).
* dUMP => dUDP. ATP + dUMP <=> ADP + dUDP (R02098, EC 2.7.4.9). Catalysed by dTMP kinase: tmk.
* dCMP <=> dCDP. ATP + dCMP <=> ADP + dCDP (R01665, EC 2.7.4.25). Catalysed by CMP/dCMP kinase: cmk.
* dCTP => dUTP. dCTP + H2O <=> dUTP + Ammonia (R02325, EC 3.5.4.13). Catalysed by dCTP deaminase: dcd (bbp_102).
* Adenosine <=> Adenine. Adenosine + Orthophosphate <=> Adenine + alpha-D-Ribose 1-phosphate (R01561, EC 2.4.2.1). Catalysed by purine-nucleoside phosphorylase: deoD.
* Xanthine => Xanthosine 5'-phosphate. Xanthosine 5'-phosphate + Diphosphate <=> Xanthine + 5-Phospho-alpha-D-ribose 1-diphosphate (R02142, EC 2.4.2.22). Catalysed by xanthine phosphoribosyltransferase: gpt.
* Xanthosine <=> Xanthine. Xanthosine + Orthophosphate <=> Xanthine + alpha-D-Ribose 1-phosphate (R02297, EC 2.4.2.1). Catalysed by purine-nucleoside phosphorylase: deoD.
* Deoxyinosine <=> Hypoxanthine. Deoxyinosine + Orthophosphate <=> Hypoxanthine + 2-Deoxy-D-ribose 1-phosphate (R02748, EC 2.4.2.1). Catalysed by purine-nucleoside phosphorylase: deoD.
* dAMP <=> dADP. ATP + dAMP <=> ADP + dADP (R01547, EC 2.7.4.3). Catalysed by adenylate kinase: adk.
* Deoxyadenosine <=> Adenine. Deoxyadenosine + Orthophosphate <=> Adenine + 2-Deoxy-D-ribose 1-phosphate (R02557, EC 2.4.2.1). Catalysed by purine-nucleoside phosphorylase: deoD.
